panMegasphaera_elsdenii (korem-lab/pymgpipe): Fatty acid synthesis
Organism: Megasphaera elsdenii
115 reactions and 8 genes.

1. 10-methyl-undecanoyl-ACPmalonyl-[acyl-carrier-protein] C-acyltransferase (decarboxylating) (3OAS10M11)
   10-methyl-undecanoyl-ACP + H+ + Malonyl-[acyl-carrier protein] -> 12-methyl-3-oxo-tridecanoyl-ACP + acyl carrier protein + CO2  (cytosol)
   Genes: g.28311.CDS.262 and g.28311.CDS.496

2. 12-methyl-3-oxo-tridecanoyl-ACPNADP+ oxidoreductase (3OAR12M13)
   12-methyl-3-oxo-tridecanoyl-ACP + H+ + NADPH <-> 12-methyl-3-hydroxy-tridecanoyl-ACP + NADP+  (cytosol)
   Genes: g.28311.CDS.76 or g.28311.CDS.1924

3. acyl-[acyl-carrier-protein] synthetase  (n-C12:0) (AACPS7), EC 6.2.1.
   acyl carrier protein + ATP + laurate -> AMP + Dodecanoyl-ACP (n-C12:0ACP) + Diphosphate  (cytosol)

4. 3-oxoacyl-[acyl-carrier-protein] synthase (n-C14:0) (3OAS140), EC 2.3.1.86
   Dodecanoyl-ACP (n-C12:0ACP) + H+ + Malonyl-[acyl-carrier protein] -> 3-Oxotetradecanoyl-[acyl-carrier protein] + acyl carrier protein + CO2  (cytosol)
   Genes: g.28311.CDS.262 and g.28311.CDS.496

5. 3-oxoacyl-[acyl-carrier-protein] reductase (n-C14:0) (3OAR140), EC 1.1.1.100, 2.3.1.-, 2.3.1.85
   3-Oxotetradecanoyl-[acyl-carrier protein] + H+ + NADPH <-> (R)-3-Hydroxytetradecanoyl-[acyl-carrier protein] + NADP+  (cytosol)
   Genes: g.28311.CDS.76 or g.28311.CDS.1924

6. 3-hydroxyacyl-[acyl-carrier-protein] dehydratase (n-C14:0) (3HAD140), EC 2.3.1.-, 2.3.1.85, 2.3.1.86
   (R)-3-Hydroxytetradecanoyl-[acyl-carrier protein] -> H2O + trans-Tetradec-2-enoyl-[acyl-carrier protein]  (cytosol)

7. enoyl-[acyl-carrier-protein] reductase (NADH) (n-C14:0) (EAR140x), EC 2.3.1.-
   H+ + NADH + trans-Tetradec-2-enoyl-[acyl-carrier protein] -> Myristoyl-ACP (n-C14:0ACP) + NAD+  (cytosol)

8. 3-oxoacyl-[acyl-carrier-protein] synthase (n-C16:0) (3OAS160), EC 2.3.1.86
   H+ + Malonyl-[acyl-carrier protein] + Myristoyl-ACP (n-C14:0ACP) -> 3-Oxohexadecanoyl-[acyl-carrier protein] + acyl carrier protein + CO2  (cytosol)
   Genes: g.28311.CDS.262 and g.28311.CDS.496

9. 3-oxoacyl-[acyl-carrier-protein] reductase (n-C16:0) (3OAR160), EC 1.1.1.100, 2.3.1.-, 2.3.1.85
   3-Oxohexadecanoyl-[acyl-carrier protein] + H+ + NADPH <-> R-3-hydroxypalmitoyl-[acyl-carrier protein] + NADP+  (cytosol)
   Genes: g.28311.CDS.76 or g.28311.CDS.1924

10. 3-hydroxyacyl-[acyl-carrier-protein] dehydratase (n-C16:0) (3HAD160), EC 2.3.1.-, 2.3.1.85, 2.3.1.86
   R-3-hydroxypalmitoyl-[acyl-carrier protein] -> H2O + trans-Hexadec-2-enoyl-[acyl-carrier protein]  (cytosol)

11. enoyl-[acyl-carrier-protein] reductase (NADH) (n-C16:0) (EAR160x), EC 1.3.1.9
   H+ + NADH + trans-Hexadec-2-enoyl-[acyl-carrier protein] -> NAD+ + Palmitoyl-ACP (n-C16:0ACP)  (cytosol)

12. 3-oxoacyl-[acyl-carrier-protein] synthase (n-C18:0) (3OAS180), EC 2.3.1.41
   H+ + Malonyl-[acyl-carrier protein] + Palmitoyl-ACP (n-C16:0ACP) -> 3-Oxooctadecanoyl-[acyl-carrier protein] + acyl carrier protein + CO2  (cytosol)
   Genes: g.28311.CDS.262 and g.28311.CDS.496

13. 3-oxoacyl-[acyl-carrier-protein] reductase (n-C18:0) (3OAR180), EC 1.1.1.100
   3-Oxooctadecanoyl-[acyl-carrier protein] + H+ + NADPH <-> (R)-3-Hydroxyoctadecanoyl-[acyl-carrier protein] + NADP+  (cytosol)
   Genes: g.28311.CDS.76 or g.28311.CDS.1924

14. 3-hydroxyacyl-[acyl-carrier-protein] dehydratase (n-C18:0) (3HAD180), EC 2.3.1.-, 4.2.1.-, 4.2.1.61
   (R)-3-Hydroxyoctadecanoyl-[acyl-carrier protein] -> H2O + trans-octadec-2-enoyl-[acyl-carrier protein]  (cytosol)

15. enoyl-[acyl-carrier-protein] reductase (NADH) (n-C18:0) (EAR180x), EC 1.3.1.9
   H+ + NADH + trans-octadec-2-enoyl-[acyl-carrier protein] -> NAD+ + Octadecanoyl-ACP (n-C18:0ACP)  (cytosol)

16. 12-methyl-tridecanoyl-ACPmalonyl-[acyl-carrier-protein] C-acyltransferase (decarboxylating) (3OAS12M13)
   12-methyl-tridecanoyl-ACP + H+ + Malonyl-[acyl-carrier protein] -> 14-methyl-3-oxo-pentadecanoyl-ACP + acyl carrier protein + CO2  (cytosol)
   Genes: g.28311.CDS.262 and g.28311.CDS.496

17. 14-methyl-3-oxo-pentadecanoyl-ACPNADP+ oxidoreductase (3OAR14M15)
   14-methyl-3-oxo-pentadecanoyl-ACP + H+ + NADPH <-> 14-methyl-3-hydroxy-pentadecanoyl-ACP + NADP+  (cytosol)
   Genes: g.28311.CDS.76 or g.28311.CDS.1924

18. 2-methylpropionyl-ACPmalonyl-[acyl-carrier-protein] C-acyltransferase (decarboxylating) (3OAS2M3)
   2-methylpropionyl-ACP,isobutyryl-ACP + H+ + Malonyl-[acyl-carrier protein] -> 4-methyl-3-oxo-pentanoyl-ACP + acyl carrier protein + CO2  (cytosol)
   Genes: g.28311.CDS.262 and g.28311.CDS.496

19. 4-methyl-3-oxo-pentanoyl-ACPNADP+ oxidoreductase (3OAR4M5)
   4-methyl-3-oxo-pentanoyl-ACP + H+ + NADPH <-> 4-methyl-3-hydroxy-pentanoyl-ACP + NADP+  (cytosol)
   Genes: g.28311.CDS.76 or g.28311.CDS.1924

20. 3-methylbutanoyl-ACPmalonyl-[acyl-carrier-protein] C-acyltransferase (decarboxylating) (3OAS3M4)
   3-methylbutanoyl-ACP,isovaleryl-ACP + H+ + Malonyl-[acyl-carrier protein] -> 5-methyl-3-oxo-hexanoyl-ACP + acyl carrier protein + CO2  (cytosol)
   Genes: g.28311.CDS.262 and g.28311.CDS.496

21. 5-methyl-3-oxo-hexanoyl-ACPNADP+ oxidoreductase (3OAR5M6)
   5-methyl-3-oxo-hexanoyl-ACP + H+ + NADPH <-> 5-methyl-3-hydroxy-hexanoyl-ACP + NADP+  (cytosol)
   Genes: g.28311.CDS.76 or g.28311.CDS.1924

22. 5-methyl-3-hydroxy-hexanoyl-ACP hydro-lyase (3HAD5M6)
   5-methyl-3-hydroxy-hexanoyl-ACP -> 5-methyl-trans-hex-2-enoyl-ACP + H2O  (cytosol)

23. 5-methyl-trans-hex-2-enoyl-ACPNAD+ oxidoreductase (A-specific) (EAR5M6x)
   5-methyl-trans-hex-2-enoyl-ACP + H+ + NADH -> 5-methyl-hexanoyl-ACP + NAD+  (cytosol)

24. 5-methyl-hexanoyl-ACPmalonyl-[acyl-carrier-protein] C-acyltransferase (decarboxylating) (3OAS5M6)
   5-methyl-hexanoyl-ACP + H+ + Malonyl-[acyl-carrier protein] -> 7-methyl-3-oxo-octanoyl-ACP + acyl carrier protein + CO2  (cytosol)
   Genes: g.28311.CDS.262 and g.28311.CDS.496

25. 7-methyl-3-oxo-octanoyl-ACPNADP+ oxidoreductase (3OAR7M8)
   7-methyl-3-oxo-octanoyl-ACP + H+ + NADPH <-> 7-methyl-3-hydroxy-octanoyl-ACP + NADP+  (cytosol)
   Genes: g.28311.CDS.76 or g.28311.CDS.1924

26. 7-methyl-3-hydroxy-octanoyl-ACP hydro-lyase (3HAD7M8)
   7-methyl-3-hydroxy-octanoyl-ACP -> 7-methyl-trans-oct-2-enoyl-ACP + H2O  (cytosol)

27. 7-methyl-trans-oct-2-enoyl-ACPNAD+ oxidoreductase (A-specific) (EAR7M8x)
   7-methyl-trans-oct-2-enoyl-ACP + H+ + NADH -> 7-methyl-octanoyl-ACP + NAD+  (cytosol)

28. 7-methyl-octanoyl-ACPmalonyl-[acyl-carrier-protein] C-acyltransferase (decarboxylating) (3OAS7M8)
   7-methyl-octanoyl-ACP + H+ + Malonyl-[acyl-carrier protein] -> 9-methyl-3-oxo-decanoyl-ACP + acyl carrier protein + CO2  (cytosol)
   Genes: g.28311.CDS.262 and g.28311.CDS.496

29. 9-methyl-3-oxo-decanoyl-ACPNADP+ oxidoreductase (3OAR9M10)
   9-methyl-3-oxo-decanoyl-ACP + H+ + NADPH <-> 9-methyl-3-hydroxy-decanoyl-ACP + NADP+  (cytosol)
   Genes: g.28311.CDS.76 or g.28311.CDS.1924

30. 9-methyl-3-hydroxy-decanoyl-ACP hydro-lyase (3HAD9M10)
   9-methyl-3-hydroxy-decanoyl-ACP -> 9-methyl-trans-dec-2-enoyl-ACP + H2O  (cytosol)

31. 9-methyl-trans-dec-2-enoyl-ACPNAD+ oxidoreductase (A-specific) (EAR9M10x)
   9-methyl-trans-dec-2-enoyl-ACP + H+ + NADH -> 9-methyl-decanoyl-ACP + NAD+  (cytosol)

32. 9-methyl-decanoyl-ACPmalonyl-[acyl-carrier-protein] C-acyltransferase (decarboxylating) (3OAS9M10)
   9-methyl-decanoyl-ACP + H+ + Malonyl-[acyl-carrier protein] -> 11-methyl-3-oxo-dodecanoyl-ACP + acyl carrier protein + CO2  (cytosol)
   Genes: g.28311.CDS.262 and g.28311.CDS.496

33. 11-methyl-3-oxo-dodecanoyl-ACPNADP+ oxidoreductase (3OAR11M12)
   11-methyl-3-oxo-dodecanoyl-ACP + H+ + NADPH <-> 11-methyl-3-hydroxy-dodecanoyl-ACP + NADP+  (cytosol)
   Genes: g.28311.CDS.76 or g.28311.CDS.1924

34. 11-methyl-3-hydroxy-dodecanoyl-ACP hydro-lyase (3HAD11M12)
   11-methyl-3-hydroxy-dodecanoyl-ACP -> 11-methyl-trans-dodec-2-enoyl-ACP + H2O  (cytosol)

35. 11-methyl-trans-dodec-2-enoyl-ACPNAD+ oxidoreductase (A-specific) (EAR11M12x)
   11-methyl-trans-dodec-2-enoyl-ACP + H+ + NADH -> 11-methyl-dodecanoyl-ACP + NAD+  (cytosol)

36. 11-methyl-dodecanoyl-ACPmalonyl-[acyl-carrier-protein] C-acyltransferase (decarboxylating) (3OAS11M12)
   11-methyl-dodecanoyl-ACP + H+ + Malonyl-[acyl-carrier protein] -> 13-methyl-3-oxo-tetra-decanoyl-ACP + acyl carrier protein + CO2  (cytosol)
   Genes: g.28311.CDS.262 and g.28311.CDS.496

37. 13-methyl-3-oxo-tetra-decanoyl-ACPNADP+ oxidoreductase (3OAR13M14)
   13-methyl-3-oxo-tetra-decanoyl-ACP + H+ + NADPH <-> 13-methyl-3-hydroxy-tetra-decanoyl-ACP + NADP+  (cytosol)
   Genes: g.28311.CDS.76 or g.28311.CDS.1924

38. 13-methyl-3-hydroxy-tetra-decanoyl-ACP hydro-lyase (3HAD13M14)
   13-methyl-3-hydroxy-tetra-decanoyl-ACP -> 13-methyl-trans-tetra-dec-2-enoyl-ACP + H2O  (cytosol)

39. 13-methyl-trans-tetra-dec-2-enoyl-ACPNAD+ oxidoreductase (A-specific) (EAR13M14x)
   13-methyl-trans-tetra-dec-2-enoyl-ACP + H+ + NADH -> 13-methyl-tetra-decanoyl-ACP + NAD+  (cytosol)

40. 13-methyl-tetra-decanoyl-ACPmalonyl-[acyl-carrier-protein] C-acyltransferase (decarboxylating) (3OAS13M14)
   13-methyl-tetra-decanoyl-ACP + H+ + Malonyl-[acyl-carrier protein] -> 15-methyl-3-oxo-hexa-decanoyl-ACP + acyl carrier protein + CO2  (cytosol)
   Genes: g.28311.CDS.262 and g.28311.CDS.496

41. 15-methyl-3-oxo-hexa-decanoyl-ACPNADP+ oxidoreductase (3OAR15M16)
   15-methyl-3-oxo-hexa-decanoyl-ACP + H+ + NADPH <-> 15-methyl-3-hydroxy-hexa-decanoyl-ACP + NADP+  (cytosol)
   Genes: g.28311.CDS.76 or g.28311.CDS.1924

42. 15-methyl-3-hydroxy-hexa-decanoyl-ACP hydro-lyase (3HAD15M16)
   15-methyl-3-hydroxy-hexa-decanoyl-ACP -> 15-methyl-trans-hexa-dec-2-enoyl-ACP + H2O  (cytosol)

43. 15-methyl-trans-hexa-dec-2-enoyl-ACPNAD+ oxidoreductase (A-specific) (EAR15M16x)
   15-methyl-trans-hexa-dec-2-enoyl-ACP + H+ + NADH -> 15-methyl-hexa-decanoyl-ACP + NAD+  (cytosol)

44. 4-methyl-3-oxo-hexanoyl-ACPmalonyl-[acyl-carrier-protein] C-acyltransferase (decarboxylating) (3OAS4M3O6)
   2-methylbutanoyl-ACP,2-methylbutyryl-ACP + H+ + Malonyl-[acyl-carrier protein] -> 4-methyl-3-oxo-hexanoyl-ACP + acyl carrier protein + CO2  (cytosol)
   Genes: g.28311.CDS.262 and g.28311.CDS.496

45. 4-methyl-3-oxo-hexanoyl-ACPNADP+ oxidoreductase (3OAR4M6)
   4-methyl-3-oxo-hexanoyl-ACP + H+ + NADPH <-> 4-methyl-3-hydroxy-hexanoyl-ACP + NADP+  (cytosol)
   Genes: g.28311.CDS.76 or g.28311.CDS.1924

46. 4-methyl-3-hydroxy-hexanoyl-ACP hydro-lyase (3HAD4M6)
   4-methyl-3-hydroxy-hexanoyl-ACP -> 4-methyl-trans-hex-2-enoyl-ACP + H2O  (cytosol)

47. 4-methyl-trans-hex-2-enoyl-ACPNAD+ oxidoreductase (A-specific) (EAR4M6x)
   4-methyl-trans-hex-2-enoyl-ACP + H+ + NADH -> 4-methyl-hexanoyl-ACP + NAD+  (cytosol)

48. 4-methyl-hexanoyl-ACPmalonyl-[acyl-carrier-protein] C-acyltransferase (decarboxylating) (3OAS4M6)
   4-methyl-hexanoyl-ACP + H+ + Malonyl-[acyl-carrier protein] -> 6-methyl-3-oxo-octanoyl-ACP + acyl carrier protein + CO2  (cytosol)
   Genes: g.28311.CDS.262 and g.28311.CDS.496

49. 6-methyl-3-oxo-octanoyl-ACPNADP+ oxidoreductase (3OAR6M8)
   6-methyl-3-oxo-octanoyl-ACP + H+ + NADPH <-> 6-methyl-3-hydroxy-octanoyl-ACP + NADP+  (cytosol)
   Genes: g.28311.CDS.76 or g.28311.CDS.1924

50. 6-methyl-3-hydroxy-octanoyl-ACP hydro-lyase (3HAD6M8)
   6-methyl-3-hydroxy-octanoyl-ACP -> 6-methyl-trans-oct-2-enoyl-ACP + H2O  (cytosol)

51. 6-methyl-trans-oct-2-enoyl-ACPNAD+ oxidoreductase (A-specific) (EAR6M8x)
   6-methyl-trans-oct-2-enoyl-ACP + H+ + NADH -> 6-methyl-octanoyl-ACP + NAD+  (cytosol)

52. 6-methyl-octanoyl-ACPmalonyl-[acyl-carrier-protein] C-acyltransferase (decarboxylating) (3OAS6M8)
   6-methyl-octanoyl-ACP + H+ + Malonyl-[acyl-carrier protein] -> 8-methyl-3-oxo-decanoyl-ACP + acyl carrier protein + CO2  (cytosol)
   Genes: g.28311.CDS.262 and g.28311.CDS.496

53. 8-methyl-3-oxo-decanoyl-ACPNADP+ oxidoreductase (3OAR8M10)
   8-methyl-3-oxo-decanoyl-ACP + H+ + NADPH <-> 8-methyl-3-hydroxy-decanoyl-ACP + NADP+  (cytosol)
   Genes: g.28311.CDS.76 or g.28311.CDS.1924

54. 8-methyl-3-hydroxy-decanoyl-ACP hydro-lyase (3HAD8M10)
   8-methyl-3-hydroxy-decanoyl-ACP -> 8-methyl-trans-dec-2-enoyl-ACP + H2O  (cytosol)

55. 8-methyl-trans-dec-2-enoyl-ACPNAD+ oxidoreductase (A-specific) (EAR8M10x)
   8-methyl-trans-dec-2-enoyl-ACP + H+ + NADH -> 8-methyl-decanoyl-ACP + NAD+  (cytosol)

56. 8-methyl-decanoyl-ACPmalonyl-[acyl-carrier-protein] C-acyltransferase (decarboxylating) (3OAS8M10)
   8-methyl-decanoyl-ACP + H+ + Malonyl-[acyl-carrier protein] -> 10-methyl-3-oxo-dodecanoyl-ACP + acyl carrier protein + CO2  (cytosol)
   Genes: g.28311.CDS.262 and g.28311.CDS.496

57. 10-methyl-3-oxo-dodecanoyl-ACPNADP+ oxidoreductase (3OAR10M12)
   10-methyl-3-oxo-dodecanoyl-ACP + H+ + NADPH <-> 10-methyl-3-hydroxy-dodecanoyl-ACP + NADP+  (cytosol)
   Genes: g.28311.CDS.76 or g.28311.CDS.1924

58. 10-methyl-3-hydroxy-dodecanoyl-ACP hydro-lyase (3HAD10M12)
   10-methyl-3-hydroxy-dodecanoyl-ACP -> 10-methyl-trans-dodec-2-enoyl-ACP + H2O  (cytosol)

59. 10-methyl-trans-dodec-2-enoyl-ACPNAD+ oxidoreductase (A-specific) (EAR10M12x)
   10-methyl-trans-dodec-2-enoyl-ACP + H+ + NADH -> 10-methyl-dodecanoyl-ACP + NAD+  (cytosol)

60. 10-methyl-dodecanoyl-ACPmalonyl-[acyl-carrier-protein] C-acyltransferase (decarboxylating) (3OAS10M12)
   10-methyl-dodecanoyl-ACP + H+ + Malonyl-[acyl-carrier protein] -> 12-methyl-3-oxo-tetra-decanoyl-ACP + acyl carrier protein + CO2  (cytosol)
   Genes: g.28311.CDS.262 and g.28311.CDS.496

61. 12-methyl-3-oxo-tetra-decanoyl-ACPNADP+ oxidoreductase (3OAR12M14)
   12-methyl-3-oxo-tetra-decanoyl-ACP + H+ + NADPH <-> 12-methyl-3-hydroxy-tetra-decanoyl-ACP + NADP+  (cytosol)
   Genes: g.28311.CDS.76 or g.28311.CDS.1924

62. 12-methyl-3-hydroxy-tetra-decanoyl-ACP hydro-lyase (3HAD12M14)
   12-methyl-3-hydroxy-tetra-decanoyl-ACP -> 12-methyl-trans-tetra-dec-2-enoyl-ACP + H2O  (cytosol)

63. 12-methyl-trans-tetra-dec-2-enoyl-ACPNAD+ oxidoreductase (A-specific) (EAR12M14x)
   12-methyl-trans-tetra-dec-2-enoyl-ACP + H+ + NADH -> 12-methyl-tetra-decanoyl-ACP + NAD+  (cytosol)

64. 12-methyl-tetra-decanoyl-ACPmalonyl-[acyl-carrier-protein] C-acyltransferase (decarboxylating) (3OAS12M14)
   12-methyl-tetra-decanoyl-ACP + H+ + Malonyl-[acyl-carrier protein] -> 14-methyl-3-oxo-hexa-decanoyl-ACP + acyl carrier protein + CO2  (cytosol)
   Genes: g.28311.CDS.262 and g.28311.CDS.496

65. 14-methyl-3-oxo-hexa-decanoyl-ACPNADP+ oxidoreductase (3OAR14M16)
   14-methyl-3-oxo-hexa-decanoyl-ACP + H+ + NADPH <-> 14-methyl-3-hydroxy-hexa-decanoyl-ACP + NADP+  (cytosol)
   Genes: g.28311.CDS.76 or g.28311.CDS.1924

66. 14-methyl-3-hydroxy-hexa-decanoyl-ACP hydro-lyase (3HAD14M16)
   14-methyl-3-hydroxy-hexa-decanoyl-ACP -> 14-methyl-trans-hexa-dec-2-enoyl-ACP + H2O  (cytosol)

67. 14mtpalm2eACP[c][e]:nad[c]P+ oxidoreductase (A-specific) (EAR14M16)
   14-methyl-trans-hexa-dec-2-enoyl-ACP + H+ + NADPH -> 14-methyl-hexa-decanoyl-ACP + NADP+  (cytosol)

68. 4-methyl-pentanoyl-ACPmalonyl-[acyl-carrier-protein] C-acyltransferase (decarboxylating) (3OAS4M5)
   4-methyl-pentanoyl-ACP + H+ + Malonyl-[acyl-carrier protein] -> 6-methyl-3-oxo-heptanoyl-ACP + acyl carrier protein + CO2  (cytosol)
   Genes: g.28311.CDS.262 and g.28311.CDS.496

69. 6-methyl-3-oxo-heptanoyl-ACPNADP+ oxidoreductase (3OAR6M7)
   6-methyl-3-oxo-heptanoyl-ACP + H+ + NADPH <-> 6-methyl-3-hydroxy-heptanoyl-ACP + NADP+  (cytosol)
   Genes: g.28311.CDS.76 or g.28311.CDS.1924

70. 6-methyl-heptanoyl-ACPmalonyl-[acyl-carrier-protein] C-acyltransferase (decarboxylating) (3OAS6M7)
   6-methyl-heptanoyl-ACP + H+ + Malonyl-[acyl-carrier protein] -> 8-methyl-3-oxo-nonanoyl-ACP + acyl carrier protein + CO2  (cytosol)
   Genes: g.28311.CDS.262 and g.28311.CDS.496

71. 8-methyl-3-oxo-nonanoyl-ACPNADP+ oxidoreductase (3OAR8M9)
   8-methyl-3-oxo-nonanoyl-ACP + H+ + NADPH <-> 8-methyl-3-hydroxy-nonanoyl-ACP + NADP+  (cytosol)
   Genes: g.28311.CDS.76 or g.28311.CDS.1924

72. 8-methyl-nonanoyl-ACPmalonyl-[acyl-carrier-protein] C-acyltransferase (decarboxylating) (3OAS8M9)
   8-methyl-nonanoyl-ACP + H+ + Malonyl-[acyl-carrier protein] -> 10-methyl-3-oxo-undecanoyl-ACP + acyl carrier protein + CO2  (cytosol)
   Genes: g.28311.CDS.262 and g.28311.CDS.496

73. 10-methyl-3-oxo-undecanoyl-ACPNADP+ oxidoreductase (3OAR10M11)
   10-methyl-3-oxo-undecanoyl-ACP + H+ + NADPH <-> 10-methyl-3-hydroxy-undecanoyl-ACP + NADP+  (cytosol)
   Genes: g.28311.CDS.76 or g.28311.CDS.1924

74. 3-hydroxyacyl-CoA dehydratase (3-hydroxyisobutyryl-CoA) (ECOAH12), EC 4.2.1.17
   2-Methylprop-2-enoyl-CoA + H2O -> (S)-3-Hydroxyisobutyryl-CoA  (cytosol)
   Genes: g.28311.CDS.684

75. 3-hydroxyacyl-CoA ((R)-3-hydroxybutanoyl-CoA) (ECOAH1R)
   (R)-3-hydroxybutanoyl-CoA(4-) <-> crotonoyl-CoA(4-) + H2O  (cytosol)
   Genes: g.28311.CDS.1396 or g.28311.CDS.385

76. 3-hydroxyacyl-CoA dehydratase (3-hydroxybutanoyl-CoA) (ECOAH1), EC 4.2.1.150, 4.2.1.17, 4.2.1.55
   (S)-3-hydroxybutanoyl-CoA(4-) <-> crotonoyl-CoA(4-) + H2O  (cytosol)
   Genes: g.28311.CDS.684

77. 3-hydroxyacyl-CoA dehydratase (3-hydroxyhexanoyl-CoA) (ECOAH2), EC 4.2.1.17, 4.2.1.74
   (S)-3-Hydroxyhexanoyl-CoA <-> H2O + trans-Hex-2-enoyl-CoA  (cytosol)
   Genes: g.28311.CDS.684

78. 3-hydroxyacyl-CoA dehydratase (3-hydroxyoctanoyl-CoA) (ECOAH3), EC 4.2.1.17, 4.2.1.74
   (S)-3-Hydroxyoctanoyl-CoA <-> H2O + trans-Oct-2-enoyl-CoA  (cytosol)
   Genes: g.28311.CDS.684

79. 3-hydroxyacyl-CoA dehydratase (3-hydroxydecanoyl-CoA) (ECOAH4), EC 4.2.1.17, 4.2.1.74
   (S)-3-Hydroxydecanoyl-CoA <-> trans-Dec-2-enoyl-CoA + H2O  (cytosol)
   Genes: g.28311.CDS.684

80. 3-hydroxyacyl-CoA dehydratase (3-hydroxydodecanoyl-CoA) (ECOAH5), EC 4.2.1.17, 4.2.1.74
   (S)-3-Hydroxydodecanoyl-CoA <-> trans-Dodec-2-enoyl-CoA + H2O  (cytosol)
   Genes: g.28311.CDS.684

81. 3-hydroxyacyl-CoA dehydratase (3-hydroxytetradecanoyl-CoA) (ECOAH6), EC 4.2.1.17, 4.2.1.74
   (S)-3-Hydroxytetradecanoyl-CoA <-> H2O + trans-Tetradec-2-enoyl-CoA  (cytosol)
   Genes: g.28311.CDS.684

82. 3-hydroxyacyl-CoA dehydratase (3-hydroxyhexadecanoyl-CoA) (ECOAH7), EC 4.2.1.17, 4.2.1.74
   (S)-3-Hydroxyhexadecanoyl-CoA <-> H2O + trans-Hexadec-2-enoyl-CoA  (cytosol)
   Genes: g.28311.CDS.684

83. 2-Methylprop-2-enoyl-CoA (2-Methylbut-2-enoyl-CoA) (ECOAH9)
   2-methylcrotonoyl-CoA(4-) + H2O <-> (2S,3S)-3-hydroxy-2-methylbutanoyl-CoA(4-)  (cytosol)
   Genes: g.28311.CDS.684

84. fatty-acid--CoA ligase (tetradecanoate) (FACOAL140)
   ATP + CoA + tetradecanoate (n-C14:0) <-> AMP + Diphosphate + Tetradecanoyl-CoA (n-C14:0CoA)  (cytosol)
   Genes: g.28311.CDS.899

85. C160 Fatty Acid Activation (FACOAL160i)
   ATP + CoA + Hexadecanoate (n-C16:0) -> AMP + Palmitoyl-CoA (n-C16:0CoA) + Diphosphate  (cytosol)
   Genes: g.28311.CDS.899

86. Fatty-Acid- Coenzyme A Ligase (Hexadecenoate) (FACOAL161)
   ATP + CoA + Hexadecenoate (n-C16:1) <-> AMP + Hexadecenoyl-CoA (n-C16:1CoA) + Diphosphate  (cytosol)
   Genes: g.28311.CDS.899

87. C180 Fatty Acid Activation (FACOAL180i)
   ATP + CoA + octadecanoate (n-C18:0) -> AMP + Diphosphate + Stearoyl-CoA (n-C18:0CoA)  (cytosol)
   Genes: g.28311.CDS.899

88. C181 Fatty Acid Activation (FACOAL181i)
   ATP + CoA + octadecenoate (n-C18:1) -> AMP + Octadecenoyl-CoA (n-C18:1CoA) + Diphosphate  (cytosol)
   Genes: g.28311.CDS.899

89. fatty-acid--CoA ligase (ANTEISO15) (FACOALAI15)
   ATP + CoA + Fatty acid (Anteiso-C15:0) <-> fa4coa,Anteiso-C15:0 CoA Anteisopentadecanoyl-CoA + AMP + Diphosphate  (cytosol)
   Genes: g.28311.CDS.899

90. fatty-acid--CoA ligase (ANTEISO17) (FACOALAI17)
   ATP + CoA + Fatty acid (Anteiso-C17:0) <-> fa12coa,Anteiso-C17:0 CoA Anteisoheptadecanoyl-CoA + AMP + Diphosphate  (cytosol)
   Genes: g.28311.CDS.899

91. fatty-acid--CoA ligase (ISO14) (FACOALI14)
   ATP + CoA + Fatty acid (Iso-C14:0) <-> AMP + fa1coa,Iso-C14:0 CoA Isotetradecanoyl-CoA + Diphosphate  (cytosol)
   Genes: g.28311.CDS.899

92. fatty-acid--CoA ligase (ISO15) (FACOALI15)
   ATP + CoA + Fatty acid (Iso-C15:0) <-> AMP + fa3coa,Iso-C15:0 CoA Isopentadecanoyl-CoA + Diphosphate  (cytosol)
   Genes: g.28311.CDS.899

93. fatty-acid--CoA ligase (ISO16) (FACOALI16)
   ATP + CoA + Fatty acid (iso-C16:0) <-> AMP + fa6coa,Iso-C16:0 CoA Isohexadecanoyl-CoA + Diphosphate  (cytosol)
   Genes: g.28311.CDS.899

94. fatty-acid--CoA ligase (ISO17) (FACOALI17)
   ATP + CoA + Fatty acid (Iso-C17:0) <-> AMP + fa11coa, Iso-C17:0 CoA Isoheptadecanoyl-CoA + Diphosphate  (cytosol)
   Genes: g.28311.CDS.899

95. 3-hydroxyacyl-CoA dehydrogenase (acetoacetyl-CoA) (HACD1), EC 1.1.1.35
   Acetoacetyl-CoA + H+ + NADH <-> (S)-3-hydroxybutanoyl-CoA(4-) + NAD+  (cytosol)

96. beta-ketoacyl-ACP synthase (KAS14), EC 2.3.1.-, 2.3.1.179, 2.3.1.180
   Acetyl-ACP + H+ + Malonyl-[acyl-carrier protein] -> acyl carrier protein + Acetoacetyl-ACP + CO2  (cytosol)
   Genes: g.28311.CDS.262 and g.28311.CDS.496

97. 3-oxoacyl-[acyl-carrier-protein] reductase (n-C4:0) (3OAR40), EC 1.1.1.100
   Acetoacetyl-ACP + H+ + NADPH <-> (3R)-3-Hydroxyacyl-[acyl-carrier protein] + NADP+  (cytosol)
   Genes: g.28311.CDS.76 or g.28311.CDS.1924

98. 3-hydroxyacyl-[acyl-carrier-protein] dehydratase (n-C4:0) (3HAD40), EC 4.2.1.58
   (3R)-3-Hydroxyacyl-[acyl-carrier protein] -> But-2-enoyl-[acyl-carrier protein] + H2O  (cytosol)

99. enoyl-[acyl-carrier-protein] reductase (NADH) (n-C4:0) (EAR40x), EC 2.3.1.-
   But-2-enoyl-[acyl-carrier protein] + H+ + NADH -> Butyryl-ACP (n-C4:0ACP) + NAD+  (cytosol)

100. 3-oxoacyl-[acyl-carrier-protein] synthase (n-C6:0) (3OAS60), EC 2.3.1.86
   Butyryl-ACP (n-C4:0ACP) + H+ + Malonyl-[acyl-carrier protein] -> 3-Oxohexanoyl-[acyl-carrier protein] + acyl carrier protein + CO2  (cytosol)
   Genes: g.28311.CDS.262 and g.28311.CDS.496

101. 3-oxoacyl-[acyl-carrier-protein] reductase (n-C6:0) (3OAR60), EC 1.1.1.100, 2.3.1.-, 2.3.1.85
   3-Oxohexanoyl-[acyl-carrier protein] + H+ + NADPH <-> (R)-3-Hydroxyhexanoyl-[acyl-carrier protein] + NADP+  (cytosol)
   Genes: g.28311.CDS.76 or g.28311.CDS.1924

102. 3-hydroxyacyl-[acyl-carrier-protein] dehydratase (n-C6:0) (3HAD60), EC 2.3.1.-, 2.3.1.85, 2.3.1.86
   (R)-3-Hydroxyhexanoyl-[acyl-carrier protein] -> H2O + trans-Hex-2-enoyl-[acyl-carrier protein]  (cytosol)

103. enoyl-[acyl-carrier-protein] reductase (NADH) (n-C6:0) (EAR60x), EC 2.3.1.-
   H+ + NADH + trans-Hex-2-enoyl-[acyl-carrier protein] -> Hexanoyl-ACP (n-C6:0ACP) + NAD+  (cytosol)

104. 3-oxoacyl-[acyl-carrier-protein] synthase (n-C8:0) (3OAS80), EC 2.3.1.86
   H+ + Hexanoyl-ACP (n-C6:0ACP) + Malonyl-[acyl-carrier protein] -> 3-Oxooctanoyl-[acyl-carrier protein] + acyl carrier protein + CO2  (cytosol)
   Genes: g.28311.CDS.262 and g.28311.CDS.496

105. 3-oxoacyl-[acyl-carrier-protein] reductase (n-C8:0) (3OAR80), EC 1.1.1.100, 2.3.1.-, 2.3.1.85
   3-Oxooctanoyl-[acyl-carrier protein] + H+ + NADPH <-> (R)-3-Hydroxyoctanoyl-[acyl-carrier protein] + NADP+  (cytosol)
   Genes: g.28311.CDS.76 or g.28311.CDS.1924

106. 3-hydroxyacyl-[acyl-carrier-protein] dehydratase (n-C8:0) (3HAD80), EC 2.3.1.-, 2.3.1.85, 2.3.1.86
   (R)-3-Hydroxyoctanoyl-[acyl-carrier protein] -> H2O + trans-Oct-2-enoyl-[acyl-carrier protein]  (cytosol)

107. enoyl-[acyl-carrier-protein] reductase (NADH) (n-C8:0) (EAR80x), EC 2.3.1.-
   H+ + NADH + trans-Oct-2-enoyl-[acyl-carrier protein] -> NAD+ + Octanoyl-ACP (n-C8:0ACP)  (cytosol)

108. 3-oxoacyl-[acyl-carrier-protein] synthase (n-C10:0) (3OAS100), EC 2.3.1.86
   H+ + Malonyl-[acyl-carrier protein] + Octanoyl-ACP (n-C8:0ACP) -> 3-Oxodecanoyl-[acyl-carrier protein] + acyl carrier protein + CO2  (cytosol)
   Genes: g.28311.CDS.262 and g.28311.CDS.496

109. 3-oxoacyl-[acyl-carrier-protein] reductase (n-C10:0) (3OAR100), EC 1.1.1.100, 2.3.1.-, 2.3.1.85
   3-Oxodecanoyl-[acyl-carrier protein] + H+ + NADPH <-> (R)-3-Hydroxydecanoyl-[acyl-carrier protein] + NADP+  (cytosol)
   Genes: g.28311.CDS.76 or g.28311.CDS.1924

110. 3-hydroxyacyl-[acyl-carrier-protein] dehydratase (n-C10:0) (3HAD100), EC 2.3.1.-, 2.3.1.85, 2.3.1.86
   (R)-3-Hydroxydecanoyl-[acyl-carrier protein] -> H2O + trans-Dec-2-enoyl-[acyl-carrier protein]  (cytosol)

111. enoyl-[acyl-carrier-protein] reductase (NADH) (n-C10:0) (EAR100x), EC 2.3.1.-
   H+ + NADH + trans-Dec-2-enoyl-[acyl-carrier protein] -> Decanoyl-ACP (n-C10:0ACP) + NAD+  (cytosol)

112. 3-oxoacyl-[acyl-carrier-protein] synthase (n-C12:0) (3OAS120), EC 2.3.1.86
   Decanoyl-ACP (n-C10:0ACP) + H+ + Malonyl-[acyl-carrier protein] -> 3-Oxododecanoyl-[acyl-carrier protein] + acyl carrier protein + CO2  (cytosol)
   Genes: g.28311.CDS.262 and g.28311.CDS.496

113. 3-oxoacyl-[acyl-carrier-protein] reductase (n-C12:0) (3OAR120), EC 1.1.1.100, 2.3.1.-, 2.3.1.85
   3-Oxododecanoyl-[acyl-carrier protein] + H+ + NADPH <-> (R)-3-Hydroxydodecanoyl-[acyl-carrier protein] + NADP+  (cytosol)
   Genes: g.28311.CDS.76 or g.28311.CDS.1924

114. 3-hydroxyacyl-[acyl-carrier-protein] dehydratase (n-C12:0) (3HAD120), EC 2.3.1.-, 2.3.1.85, 2.3.1.86
   (R)-3-Hydroxydodecanoyl-[acyl-carrier protein] -> H2O + trans-Dodec-2-enoyl-[acyl-carrier protein]  (cytosol)

115. enoyl-[acyl-carrier-protein] reductase (NADH) (n-C12:0) (EAR120x), EC 2.3.1.-
   H+ + NADH + trans-Dodec-2-enoyl-[acyl-carrier protein] -> Dodecanoyl-ACP (n-C12:0ACP) + NAD+  (cytosol)